Model Exported from COBRA Toolbox (emilpaulitz/PCM), a genome-scale metabolic model of an organism or community that the file does not name: subsystems with one or two reactions (part 1 of 2)

UMP synthesis
- H2O, water + 2 Adenosine 5-triphosphate + Glutamine + Bicarbonate -> 2 Adenosine 5-diphosphate + Orthophosphate + Glutamate + 2 H+, proton + Carbamoyl phosphate in the chloroplast. CBP synthase (EC 6.3.5.5), encoded by ATSus_1_1G36630 and ATSus_1_3G36840.

CDP-diacylglycerol synthesis, chloroplast
- H+, proton [chloroplast] + Cytidine triphosphate [chloroplast] + [GP1001] PA(18:1(9Z)/16:0), prokaryotic [chloroplastMembrane] -> Diphosphate, Pyrophosphate [chloroplast] + [GP1301] CDP-DG(18:1(9Z)/16:0), prokaryotic [chloroplastMembrane]. CDP-diacylglycerol synthase (EC 2.7.7.41), encoded by ATSus_1_2G44080.
- H+, proton [chloroplast] + Cytidine triphosphate [chloroplast] + [GP1001] PA(18:1(9Z)/16:0), prokaryotic [chloroplastMembrane] -> Diphosphate, Pyrophosphate [chloroplast] + [GP1301] CDP-DG(18:1(9Z)/16:0), prokaryotic [chloroplastMembrane]. CDP-diacylglycerol synthase (EC 2.7.7.41), encoded by ATSus_1_3G55990.

MetaCyc:geranyl diphosphate biosynthesis
- [PR0101] Isopentenyl_diphosphate + Dimethylallyl_diphosphate -> Diphosphate, Pyrophosphate + Geranyl_diphosphate in the chloroplast. dimethylallyltranstransferase_d0 (EC 2.5.1.1), no gene assigned.

THF recycling
- Adenosine 5-triphosphate + Formate + 5,6,7,8-Tetrahydrofolate -> Adenosine 5-diphosphate + Orthophosphate + 10-Formyltetrahydrofolate in the chloroplast. For-THF ligase (EC 6.3.4.3), no gene assigned.

lysophosphatidic acid synthesis, chloroplast
- sn-Glycerol 3-phosphate [chloroplast] + [FA0706] 16:0-acp [Hexadecanoyl-[acyl-carrier-protein]] [chloroplast] -> holo-[acyl-carrier-protein] [chloroplast] + [GP1005] LPA(16:0/0:0) [chloroplastMembrane]. glycerol 3-phosphate acyltransferase (EC 2.3.1.15), encoded by ATSus_1_1G38760.
- sn-Glycerol 3-phosphate [chloroplast] + [FA0706] 18:1(9Z)-acp [Oleoyl-(acyl-carrier-protein)] [chloroplast] -> holo-[acyl-carrier-protein] [chloroplast] + [GP1005] LPA(18:1(9Z)/0:0), prokaryotic [chloroplastMembrane]. glycerol 3-phosphate acyltransferase (EC 2.3.1.15), encoded by ATSus_1_1G38760.

MetaCyc:L-glutamine biosynthesis I
- Adenosine 5-triphosphate + Glutamate + Ammonia -> Adenosine 5-diphosphate + Orthophosphate + Glutamine + H+, proton in the chloroplast. Gln synthetase (EC 6.3.1.2), encoded by ATSus_1_5G35820.

MetaCyc:ammonia assimilation cycle I
- Adenosine 5-triphosphate + Glutamate + Ammonia -> Adenosine 5-diphosphate + Orthophosphate + Glutamine + H+, proton in the chloroplast. Gln synthetase (EC 6.3.1.2), encoded by ATSus_1_5G35820.
- Nicotinamide adenine dinucleotide - reduced + alpha-Ketoglutarate, 2-Oxoglutarate + Glutamine + H+, proton -> 2 Glutamate + Nicotinamide adenine dinucleotide in the chloroplast. L-glutamate:NAD+ oxidoreductase (transaminating) (EC 1.4.1.14), encoded by ATSus_1_5G52260.

glutamine synthesis
- Adenosine 5-triphosphate + Glutamate + Ammonia -> Adenosine 5-diphosphate + Orthophosphate + Glutamine + H+, proton in the chloroplast. Gln synthetase (EC 6.3.1.2), encoded by ATSus_1_5G35820.

lipid remodeling, heat shock stress
- H2O, water [chloroplast] + [GL0501] MGDG(18:2(9Z,12Z)_18:3(9Z,12Z,15Z)) [chloroplastMembrane] -> H+, proton [chloroplast] + [FA0101] FA 18:3(9Z,12Z,15Z) [chloroplastMembrane] + [GL0401] MGMG(0:0/18:2(9Z,12Z)) [chloroplast]. heat Inducible Lipase (EC 3.1.1.-), no gene assigned.

MetaCyc:L-methionine biosynthesis II
- Adenosine 5-triphosphate + Homoserine -> Adenosine 5-diphosphate + H+, proton + O-Phosphohomoserine in the chloroplast. H-Ser kinase (EC 2.7.1.39), encoded by ATSus_1_2G17270.
- 5-Methyltetrahydropteroyltri-L-glutamate + Homocysteine -> L-Methionine + Tetrahydropteroyltri-L-glutamate in the chloroplast. 5-Methyltetrahydropteroyltri-L-glutamate:L-homocysteine S-methyltransferase (EC 2.1.1.14), encoded by ATSus_1_5G28400.

phosphatidic acid synthesis, chloroplast
- [FA0706] 16:0-acp [Hexadecanoyl-[acyl-carrier-protein]] [chloroplast] + [GP1005] LPA(16:0/0:0) [chloroplastMembrane] -> holo-[acyl-carrier-protein] [chloroplast] + [GP1001] PA(16:0/16:0) [chloroplastMembrane]. 1-acyl-sn-glycerol-3-phosphate acyltransferase (EC 2.3.1.n4), encoded by ATSus_1_4G37810.
- [FA0706] 16:0-acp [Hexadecanoyl-[acyl-carrier-protein]] [chloroplast] + [GP1005] LPA(18:1(9Z)/0:0), prokaryotic [chloroplastMembrane] -> holo-[acyl-carrier-protein] [chloroplast] + [GP1001] PA(18:1(9Z)/16:0), prokaryotic [chloroplastMembrane]. 1-acyl-sn-glycerol-3-phosphate acyltransferase (EC 2.3.1.n4), encoded by ATSus_1_4G37810.

MetaCyc:NADP biosynthesis
- Adenosine 5-triphosphate + Nicotinamide adenine dinucleotide -> Nicotinamide adenine dinucleotide phosphate + Adenosine 5-diphosphate + H+, proton in the chloroplast. NAD kinase (EC 2.7.1.23), encoded by ATSus_1_1G30060.

NADP synthesis
- Adenosine 5-triphosphate + Nicotinamide adenine dinucleotide -> Nicotinamide adenine dinucleotide phosphate + Adenosine 5-diphosphate + H+, proton in the chloroplast. NAD kinase (EC 2.7.1.23), encoded by ATSus_1_1G30060.

MetaCyc:nitrate reduction II (assimilatory)
- 8 H+, proton + 6 Reduced ferredoxin + Nitrite -> 2 H2O, water + 6 Oxidized ferredoxin + Ammonia in the chloroplast. Fd-NO2 reductase (EC 1.7.7.1), encoded by ATSus_1_2G16060.

nitrate assimilation
- 8 H+, proton + 6 Reduced ferredoxin + Nitrite -> 2 H2O, water + 6 Oxidized ferredoxin + Ammonia in the chloroplast. Fd-NO2 reductase (EC 1.7.7.1), encoded by ATSus_1_2G16060.

phosphatidylglycerophosphate synthesis, chloroplast
- sn-Glycerol 3-phosphate [chloroplast] + [GP1301] CDP-DG(18:1(9Z)/16:0), prokaryotic [chloroplastMembrane] -> H+, proton [chloroplast] + Cytidine 5-monophosphate [chloroplast] + [GP0501] PGP(18:1(9Z)/16:0), prokaryotic [chloroplastMembrane]. phosphatidylglycerol-phosphate synthase (EC 2.7.8.5), encoded by ATSus_1_2G38170.

NAD synthesis
- glycerone phosphate + iminoaspartate -> 2 H2O, water + Orthophosphate + H+, proton + quinolinate in the chloroplast. Quinolinate synthase (EC 2.5.1.72), encoded by ATSus_1_5G49200.
- 2 H+, proton + quinolinate + 5-Phosphoribosyl 1-pyrophosphate -> Diphosphate, Pyrophosphate + CO2, carbon dioxide + Nicotinic acid ribonucleotide in the chloroplast. quinolinic acid phosphoribosyltransferase (EC 2.4.2.19), no gene assigned.

MetaCyc:L-glutamate biosynthesis IV
- Nicotinamide adenine dinucleotide - reduced + alpha-Ketoglutarate, 2-Oxoglutarate + Glutamine + H+, proton -> 2 Glutamate + Nicotinamide adenine dinucleotide in the chloroplast. L-glutamate:NAD+ oxidoreductase (transaminating) (EC 1.4.1.14), encoded by ATSus_1_5G52260.

MetaCyc:nitric oxide biosynthesis I (plants)
- Nicotinamide adenine dinucleotide phosphate - reduced + O2, oxygen + L-Arginine + H+, proton -> H2O, water + Nicotinamide adenine dinucleotide phosphate + N(omega)-Hydroxyarginine in the chloroplast. L-arginine,NADPH:oxygen oxidoreductase (N-(omega)-hydroxyarginine-forming), encoded by ATSus_1_3G43460.
- Nicotinamide adenine dinucleotide phosphate - reduced + 2 O2, oxygen + H+, proton + 2 N(omega)-Hydroxyarginine -> 2 H2O, water + Nicotinamide adenine dinucleotide phosphate + 2 L-Citrulline + 2 Nitric oxide in the chloroplast. N-(omega)-Hydroxyarginine,NADPH:oxygen oxidoreductase (nitric-oxide-forming), encoded by ATSus_1_3G43460.

MetaCyc:glutathione-peroxide redox reactions
- Nicotinamide adenine dinucleotide phosphate - reduced + H+, proton + Glutathione disulfide -> Nicotinamide adenine dinucleotide phosphate + 2 Glutathione in the chloroplast. glutathione:NADP+ oxidoreductase (EC 1.8.1.7), encoded by ATSus_1_3G50400.
- Hydrogen peroxide + 2 Glutathione -> 2 H2O, water + Glutathione disulfide in the chloroplast. glutathione:hydrogen-peroxide oxidoreductase, encoded by ATSus_1_4G39070. Imported from aragem model, gpr from Uniprot

MetaCyc:urea degradation II
- H2O, water + 2 H+, proton + Urea -> CO2, carbon dioxide + 2 Ammonia in the chloroplast. urea amidohydrolase, no gene assigned. Evidence and GPR from Uniprot or BRENDA

MetaCyc:L-methionine degradation I (to L-homocysteine)
- H2O, water + Adenosylhomocysteine -> Adenosine + Homocysteine in the chloroplast. S-adenosyl-L-homocysteine hydrolase, no gene assigned. Evidence and GPR from Uniprot or BRENDA

MetaCyc:S-adenosyl-L-methionine salvage II
- H2O, water + Adenosylhomocysteine -> Adenosine + Homocysteine in the chloroplast. S-adenosyl-L-homocysteine hydrolase, no gene assigned. Evidence and GPR from Uniprot or BRENDA
- 5-Methyltetrahydropteroyltri-L-glutamate + Homocysteine -> L-Methionine + Tetrahydropteroyltri-L-glutamate in the chloroplast. 5-Methyltetrahydropteroyltri-L-glutamate:L-homocysteine S-methyltransferase (EC 2.1.1.14), encoded by ATSus_1_5G28400.

MetaCyc:glycine degradation
- Serine -> Pyruvate + Ammonia in the chloroplast. L-serine ammonia-lyase (EC 4.3.1.19), encoded by ATSus_1_3G18910.

MetaCyc:L-alanine degradation II (to D-lactate)
- H2O, water + Glutamate + Nicotinamide adenine dinucleotide -> Nicotinamide adenine dinucleotide - reduced + alpha-Ketoglutarate, 2-Oxoglutarate + H+, proton + Ammonia in the chloroplast. L-glutamate:NAD+ oxidoreductase (deaminating), encoded by ATSus_1_5G52260. Imported from aragem model, gpr from Uniprot
- Nicotinamide adenine dinucleotide - reduced + alpha-Ketoglutarate, 2-Oxoglutarate + H+, proton + Ammonia -> H2O, water + Glutamate + Nicotinamide adenine dinucleotide in the chloroplast. L-glutamate:NAD+ oxidoreductase (deaminating) (reversible), encoded by ATSus_1_5G52260. Imported from aragem model, gpr from Uniprot

MetaCyc:L-glutamate degradation I
- H2O, water + Glutamate + Nicotinamide adenine dinucleotide -> Nicotinamide adenine dinucleotide - reduced + alpha-Ketoglutarate, 2-Oxoglutarate + H+, proton + Ammonia in the chloroplast. L-glutamate:NAD+ oxidoreductase (deaminating), encoded by ATSus_1_5G52260. Imported from aragem model, gpr from Uniprot
- Nicotinamide adenine dinucleotide - reduced + alpha-Ketoglutarate, 2-Oxoglutarate + H+, proton + Ammonia -> H2O, water + Glutamate + Nicotinamide adenine dinucleotide in the chloroplast. L-glutamate:NAD+ oxidoreductase (deaminating) (reversible), encoded by ATSus_1_5G52260. Imported from aragem model, gpr from Uniprot

MetaCyc:superoxide radicals degradation
- 2 H+, proton + 2 Superoxide -> O2, oxygen + Hydrogen peroxide in the chloroplast. superoxide:superoxide oxidoreductase (EC 1.15.1.1), encoded by ATSus_1_2G27420.
- O2, oxygen + Hydrogen peroxide -> 2 H+, proton + 2 Superoxide in the chloroplast. superoxide:superoxide oxidoreductase (reversible) (EC 1.15.1.1), encoded by ATSus_1_2G27420.

MetaCyc:UDP-alpha-D-glucuronate biosynthesis (from UDP-glucose)
- H2O, water + UDP-Glucose + 2 Nicotinamide adenine dinucleotide -> 2 Nicotinamide adenine dinucleotide - reduced + UDP-glucuronate in the chloroplast. UDP-glucose:NAD+ 6-oxidoreductase, no gene assigned. Evidence and GPR from Uniprot or BRENDA

Pentose and glucuronate interconversions
- H2O, water + UDP-Glucose + 2 Nicotinamide adenine dinucleotide -> 2 Nicotinamide adenine dinucleotide - reduced + UDP-glucuronate in the chloroplast. UDP-glucose:NAD+ 6-oxidoreductase, no gene assigned. Evidence and GPR from Uniprot or BRENDA
- Adenosine 5-triphosphate + H+, proton + D-Glucuronate -> Adenosine 5-diphosphate + D-Glucuronate 1-phosphate in the chloroplast. ATP:D-glucuronate 1-phosphotransferase, no gene assigned. Evidence and GPR from Uniprot or BRENDA

MetaCyc:UDP-beta-L-rhamnose biosynthesis
- UDP-Glucose + 2 H+, proton -> H2O, water + UDP-4-dehydro-6-deoxy-D-glucose in the chloroplast. UDP-glucose 4,6-hydro-lyase (UDP-4-dehydro-6-deoxy-D-glucose-forming), no gene assigned. Evidence and GPR from Uniprot or BRENDA

MetaCyc:malate-oxaloacetate shuttle I
- Malate + Nicotinamide adenine dinucleotide -> Nicotinamide adenine dinucleotide - reduced + Oxaloacetate + H+, proton in the chloroplast. (S)-malate:NAD+ oxidoreductase (EC 1.1.1.37), encoded by ATSus_1_3G43540.
- Nicotinamide adenine dinucleotide - reduced + Oxaloacetate + H+, proton -> Malate + Nicotinamide adenine dinucleotide in the chloroplast. (S)-malate:NAD+ oxidoreductase (reversible) (EC 1.1.1.37), encoded by ATSus_1_3G43540.

MetaCyc:allantoin degradation to glyoxylate II
- H2O, water + H+, proton + (S)-Ureidoglycine -> (S)-Ureidoglycolate + Ammonia in the chloroplast. ureidoglycine aminohydrolase;, no gene assigned. Evidence and GPR from Uniprot or BRENDA
- H2O, water + 2 H+, proton + (S)-Ureidoglycolate -> Glyoxylate + CO2, carbon dioxide + 2 Ammonia in the chloroplast. (S)-ureidoglycolate amidohydrolase (decarboxylating), no gene assigned. Evidence and GPR from Uniprot or BRENDA

MetaCyc:L-asparagine degradation I
- H2O, water + L-Asparagine -> Aspartate + Ammonia in the chloroplast. L-asparagine amidohydrolase, no gene assigned. Evidence and GPR from Uniprot or BRENDA

MetaCyc:glutathione biosynthesis
- Adenosine 5-triphosphate + Glutamate + Cysteine -> Adenosine 5-diphosphate + Orthophosphate + gamma-L-Glutamyl-L-cysteine in the chloroplast. L-glutamate:L-cysteine gamma-ligase (ADP-forming) (EC 6.3.2.2), encoded by ATSus_1_4G30250.
- Adenosine 5-triphosphate + Glycine + gamma-L-Glutamyl-L-cysteine -> Adenosine 5-diphosphate + Orthophosphate + Glutathione + 2 H+, proton in the chloroplast. gamma-L-glutamyl-L-cysteine:glycine ligase (ADP-forming), encoded by ATSus_1_5G33640. Imported from aragem model, gpr from Uniprot

MetaCyc:L-asparagine biosynthesis I
- H2O, water + Adenosine 5-triphosphate + Aspartate + Glutamine -> Adenosine 5-monophosphate + Diphosphate, Pyrophosphate + Glutamate + H+, proton + L-Asparagine in the chloroplast. L-aspartate:L-glutamine amido-ligase (AMP-forming) (EC 6.3.5.4), no gene assigned.

MetaCyc:L-serine biosynthesis II
- Pyruvate + H+, proton + Serine -> L-Alanine + Hydroxypyruvate in the chloroplast. L-serine:pyruvate aminotransferase, no gene assigned. Evidence and GPR from Uniprot or BRENDA
- L-Alanine + Hydroxypyruvate -> Pyruvate + H+, proton + Serine in the chloroplast. L-serine:pyruvate aminotransferase (reversible), no gene assigned. Evidence and GPR from Uniprot or BRENDA

MetaCyc:L-arginine degradation I (arginase pathway)
- alpha-Ketoglutarate, 2-Oxoglutarate + L-Ornithine + H+, proton -> Glutamate + L-glutamic in the chloroplast. L-ornithine:2-oxo-acid aminotransferase, no gene assigned. Evidence and GPR from Uniprot or BRENDA
- Glutamate + L-glutamic -> alpha-Ketoglutarate, 2-Oxoglutarate + L-Ornithine + H+, proton in the chloroplast. L-ornithine:2-oxo-acid aminotransferase (reversible), no gene assigned. Evidence and GPR from Uniprot or BRENDA

MetaCyc:L-ornithine biosynthesis II
- alpha-Ketoglutarate, 2-Oxoglutarate + L-Ornithine + H+, proton -> Glutamate + L-glutamic in the chloroplast. L-ornithine:2-oxo-acid aminotransferase, no gene assigned. Evidence and GPR from Uniprot or BRENDA
- Glutamate + L-glutamic -> alpha-Ketoglutarate, 2-Oxoglutarate + L-Ornithine + H+, proton in the chloroplast. L-ornithine:2-oxo-acid aminotransferase (reversible), no gene assigned. Evidence and GPR from Uniprot or BRENDA

MetaCyc:pyruvate fermentation to (S)-lactate
- (S)-Lactate + Nicotinamide adenine dinucleotide -> Nicotinamide adenine dinucleotide - reduced + Pyruvate + 2 H+, proton in the chloroplast. (S)-lactate:NAD+ oxidoreductase, no gene assigned. Evidence and GPR from Uniprot or BRENDA
- Nicotinamide adenine dinucleotide - reduced + Pyruvate + 2 H+, proton -> (S)-Lactate + Nicotinamide adenine dinucleotide in the chloroplast. (S)-lactate:NAD+ oxidoreductase (reversible), no gene assigned. Evidence and GPR from Uniprot or BRENDA

MetaCyc:4-aminobutanoate degradation IV
- H2O, water + Succinate semialdehyde + Nicotinamide adenine dinucleotide -> Nicotinamide adenine dinucleotide - reduced + Succinate + H+, proton in the chloroplast. succinate-semialdehyde:NAD+ oxidoreductase, no gene assigned. Evidence and GPR from Uniprot or BRENDA

MetaCyc:glycine biosynthesis
- L-Threonine -> Glycine + Acetaldehyde in the chloroplast. L-threonine acetaldehyde-lyase (glycine-forming), no gene assigned. Evidence and GPR from Uniprot or BRENDA
- Glycine + Acetaldehyde -> L-Threonine in the chloroplast. L-threonine acetaldehyde-lyase (glycine-forming) (reversible), no gene assigned. Evidence and GPR from Uniprot or BRENDA

MetaCyc:D-mannose degradation I
- 2 H+, proton + D-Mannose 6-phosphate -> D-Fructose 6-phosphate in the chloroplast. D-mannose-6-phosphate aldose-ketose-isomerase, no gene assigned. Evidence and GPR from Uniprot or BRENDA

MetaCyc:mannitol biosynthesis
- 2 H+, proton + D-Mannose 6-phosphate -> D-Fructose 6-phosphate in the chloroplast. D-mannose-6-phosphate aldose-ketose-isomerase, no gene assigned. Evidence and GPR from Uniprot or BRENDA
- Nicotinamide adenine dinucleotide phosphate - reduced + 3 H+, proton + D-Mannose 6-phosphate -> Nicotinamide adenine dinucleotide phosphate + D-Mannitol 1-phosphate in the chloroplast. D-mannitol-1-phosphate:NADP+ 6-oxidoreductase, no gene assigned. Evidence and GPR from Uniprot or BRENDA

MetaCyc:mannitol degradation II
- 2 H+, proton + D-Mannose 6-phosphate -> D-Fructose 6-phosphate in the chloroplast. D-mannose-6-phosphate aldose-ketose-isomerase, no gene assigned. Evidence and GPR from Uniprot or BRENDA

Aminobenzoate degradation
- Nicotinamide adenine dinucleotide phosphate - reduced + O2, oxygen + H+, proton + Phenol -> H2O, water + Nicotinamide adenine dinucleotide phosphate + Catechol in the chloroplast. phenol,NADPH:oxogen oxidoreductase (2-hydroxylating), no gene assigned. Evidence and GPR from Uniprot or BRENDA

MetaCyc:trehalose biosynthesis I
- UDP-Glucose + D-Glucose 6-phosphate -> Uridine diphosphate + H+, proton + alpha,alpha'-Trehalose 6-phosphate in the chloroplast. UDP-glucose:D-glucose-6-phosphate 1-alpha-D-glucosyltransferase, no gene assigned. Evidence and GPR from Uniprot or BRENDA

MetaCyc:glycerol-3-phosphate shuttle
- Nicotinamide adenine dinucleotide - reduced + H+, proton + glycerone phosphate -> sn-Glycerol 3-phosphate + Nicotinamide adenine dinucleotide in the chloroplast. sn-Glycerol-3-phosphate:NAD+ 2-oxidoreductase (EC 1.1.1.8), no gene assigned.

MetaCyc:glycerol degradation I
- Adenosine 5-triphosphate + Glycerol -> Adenosine 5-diphosphate + H+, proton + sn-Glycerol 3-phosphate in the chloroplast. ATP:glycerol 3-phosphotransferase, no gene assigned. Evidence and GPR from Uniprot or BRENDA
- Adenosine 5-diphosphate + H+, proton + sn-Glycerol 3-phosphate -> Adenosine 5-triphosphate + Glycerol in the chloroplast. ATP:glycerol 3-phosphotransferase (reversible), no gene assigned. Evidence and GPR from Uniprot or BRENDA

MetaCyc:GDP-L-fucose biosynthesis I (from GDP-D-mannose)
- GDP-mannose -> H2O, water + GDP-4-dehydro-6-deoxy-D-mannose in the chloroplast. GDP-alpha-D-mannose 4,6-hydro-lyase (GDP-4-dehydro-alpha-D-rhamnose-forming);, no gene assigned. Evidence and GPR from Uniprot or BRENDA

MetaCyc:L-cysteine biosynthesis I
- O-Acetyl-L-serine + Hydrosulfide -> Acetate + Cysteine in the chloroplast. O3-acetyl-L-serine:hydrogen-sulfide 2-amino-2-carboxyethyltransferase; (EC 2.5.1.47), encoded by ATSus_1_2G42680.

MetaCyc:glutathione degradation
- H2O, water + Cys-Gly -> Glycine + Cysteine in the chloroplast. L-cysteinylglycine dipeptidase, encoded by ATSus_1_4G38150. Imported from aragem model, gpr from Uniprot
- H2O, water + Cys-Gly -> Glycine + Cysteine in the chloroplast. L-cysteinylglycine dipeptidase, encoded by ATSus_1_4G38160. Imported from aragem model, gpr from Uniprot

MetaCyc:adenosine deoxyribonucleotides de novo biosynthesis I
- Adenosine 5-triphosphate + dADP -> Adenosine 5-diphosphate + dATP in the chloroplast. ATP:dADP phosphotransferase (EC 2.7.4.6), encoded by ATSus_1_5G61830.

MetaCyc:phytate degradation I
- H2O, water + Inositol 1-phosphate -> Orthophosphate + 2 H+, proton + myo-Inositol in the chloroplast. 1D-myo-inositol 1-phosphate phosphohydrolase, encoded by ATSus_1_1G37880. Imported from aragem model, gpr from Uniprot

MetaCyc:D-myo-inositol (1,4,5)-trisphosphate degradation
- H2O, water + myo-Inositol 4-phosphate -> Orthophosphate + 2 H+, proton + myo-Inositol in the chloroplast. 1D-myo-inositol 4-phosphate phosphohydrolase, encoded by ATSus_1_1G37880. Imported from aragem model, gpr from Uniprot

MetaCyc:myo-inositol biosynthesis
- H2O, water + 1D-myo-Inositol 3-phosphate -> Orthophosphate + 2 H+, proton + myo-Inositol in the chloroplast. 1D-myo-inositol 3-phosphate phosphohydrolase, encoded by ATSus_1_1G37880. Imported from aragem model, gpr from Uniprot

MetaCyc:photosynthesis light reactions I (plastocyanin)
- Nicotinamide adenine dinucleotide phosphate + H+, proton + 2 Reduced ferredoxin -> Nicotinamide adenine dinucleotide phosphate - reduced + 2 Oxidized ferredoxin in the chloroplast. Ferredoxin:NADP+ oxidoreductase (EC 1.18.1.2), encoded by ATSus_1_1G28590 and ATSus_1_5G64770.
- Nicotinamide adenine dinucleotide phosphate - reduced + 2 Oxidized ferredoxin -> Nicotinamide adenine dinucleotide phosphate + H+, proton + 2 Reduced ferredoxin in the chloroplast. Ferredoxin:NADP+ oxidoreductase (reversible) (EC 1.18.1.2), encoded by ATSus_1_1G28590 and ATSus_1_5G64770.

MetaCyc:guanine and guanosine salvage III
- Adenosine 5-triphosphate + H+, proton + Guanosine -> Adenosine 5-diphosphate + GMP in the chloroplast. ATP:guanosine 5'-phosphotransferase, no gene assigned. Evidence and GPR from Uniprot or BRENDA

MetaCyc:homocysteine and cysteine interconversion
- Homocysteine + Serine -> H2O, water + Cystathionine in the chloroplast. L-serine hydro-lyase (adding homocysteine; L-cystathionine-forming), encoded by ATSus_1_2G42680. Evidence and GPR from Uniprot or BRENDA
- H2O, water + Cystathionine -> Homocysteine + Serine in the chloroplast. L-serine hydro-lyase (adding homocysteine; L-cystathionine-forming) (reversible), encoded by ATSus_1_2G42680. Evidence and GPR from Uniprot or BRENDA

MetaCyc:ketogenesis
- (S)-3-Hydroxy-3-methylglutaryl-CoA -> [FA0705] CoA 2:0 [Acetyl coenzyme A] + 4 H+, proton + Acetoacetate in the chloroplast. (S)-3-hydroxy-3-methylglutaryl-CoA acetoacetate-lyase (acetyl-CoA-forming), no gene assigned. Evidence and GPR from Uniprot or BRENDA
- H2O, water + [FA0705] CoA 2:0 [Acetyl coenzyme A] + Acetoacetyl-CoA -> (S)-3-Hydroxy-3-methylglutaryl-CoA + Coenzyme A in the chloroplast. acetyl-CoA:acetoacetyl-CoA C-acetyltransferase (thioester-hydrolysing, carboxymethyl-forming), no gene assigned. Evidence and GPR from Uniprot or BRENDA

Styrene degradation
- 2 H+, proton + Acetoacetate + Fumarate -> H2O, water + 4-Fumarylacetoacetate in the chloroplast. 4-fumarylacetoacetate fumarylhydrolase, no gene assigned. Evidence and GPR from Uniprot or BRENDA
- H2O, water + H+, proton + Acrylamide -> Acrylic acid + Ammonia in the chloroplast. AMID5, no gene assigned. Evidence and GPR from Uniprot or BRENDA

MetaCyc:UDP-alpha-D-xylose biosynthesis
- UDP-glucuronate -> UDP-D-xylose + CO2, carbon dioxide in the chloroplast. UDP-D-glucuronate carboxy-lyase (UDP-D-xylose-forming), no gene assigned. Evidence and GPR from Uniprot or BRENDA